Primary bile acid biosynthesis in Lactobacillus jensenii 1153
Subsystem of Lactobacillus jensenii 1153 (Tjmoutinho/Lactobacillus), a genome-scale metabolic model of Lactobacillus jensenii 1153. It holds 8 reactions and 3 genes.
The model file names no subsystems; reactions are grouped by the subsystem or pathway that their identifiers have in BiGG, VMH, KEGG or MetaCyc, so a group may be only a fragment of its pathway.

1. chenodeoxycholoyltaurine amidohydrolase, EC 3.5.1.24, 3.5.1.74
   H2O + Taurochenodeoxycholate <=> Taurine + Chenodiol  (cytosol)
   Genes: 440497_._10_._peg_._323

2. Taurocholate amidohydrolase, EC 3.5.1.24
   H2O + Taurocholate <=> Taurine + Cholate  (cytosol)
   Genes: 440497_._10_._peg_._323

3. Glycocholate amidohydrolase, EC 3.5.1.24
   H2O + Glycocholate <=> Glycine + Cholate  (cytosol)
   Genes: 440497_._10_._peg_._323

4. Glycochenodeoxycholate amidohydrolase, EC 3.5.1.24
   H2O + Glycochenodeoxycholate <=> Glycine + Chenodiol  (cytosol)
   Genes: 440497_._10_._peg_._323

5. 3alpha,7alpha,12alpha-trihydroxy-5beta-cholanoyl-CoA:propanoyl-CoA C-acyltransferase, EC 2.3.1.176
   Propionyl-CoA + Choloyl-CoA <=> CoA + 3alpha,7alpha,12alpha-Trihydroxy-5beta-24-oxocholestanoyl-CoA  (cytosol)
   Genes: 440497_._10_._peg_._116

6. 3alpha,7alpha,12alpha,24-tetrahydroxy-5beta-cholestanoyl-CoA:NAD+ oxidoreductase, EC 1.1.1.35
   NAD + 3alpha,7alpha,12alpha,24-Tetrahydroxy-5beta-cholestanoyl-CoA <=> NADH + H+ + 3alpha,7alpha,12alpha-Trihydroxy-5beta-24-oxocholestanoyl-CoA  (cytosol)
   Genes: 440497_._10_._peg_._245

7. 3alpha,7alpha,24-trihydroxy-5beta-cholestanoyl-CoA:NAD+ oxidoreductase, EC 1.1.1.35
   NAD + 3alpha,7alpha,24-Trihydroxy-5beta-cholestanoyl-CoA <=> NADH + H+ + 3alpha,7alpha-Dihydroxy-5beta-24-oxocholestanoyl-CoA  (cytosol)
   Genes: 440497_._10_._peg_._245

8. Propanoyl-CoA:acetyl-CoA C-acyltransferase, EC 2.3.1.176
   Propionyl-CoA + Chenodeoxycholoyl-CoA <=> CoA + 3alpha,7alpha-Dihydroxy-5beta-24-oxocholestanoyl-CoA  (cytosol)
   Genes: 440497_._10_._peg_._116